Roseibacterium-elongatum (paromita98/RECONSTRUCTION-OF-GENOME-SCALE-METABOLIC-MODEL): PWY2
Organism: Roseicyclus elongatus
3 reactions and 1 gene.

- 2 H2O2 => 2 H2O + O2 in the cytosol. hydrogen-peroxide:hydrogen-peroxide oxidoreductase (EC 1.11.1.6, 1.11.1.21), encoded by NZ_CP004372_1_3104481_3102337. KEGG R00009; MetaNetX MNXR96455.
- H2O2 + Methanol => 2 H2O + Formaldehyde in the cytosol. methanol:hydrogen-peroxide oxidoreductase (EC 1.11.1.6, 1.11.1.21), encoded by NZ_CP004372_1_3104481_3102337. KEGG R00602; MetaNetX MNXR103159.
- 4 O2 + 2 3-Hydroxyanthranilate => 2 H+ + 2 H2O2 + 2 O2- + Cinnavalininate in the cytosol. Hydorogen-peroxide:hydrogen-peroxide oxidoreductase (EC 1.11.1.6, 1.11.1.21), encoded by NZ_CP004372_1_3104481_3102337.